Metabolic pathways - Hymenobacter sp. DG25A (part 5 of 6)
KEGG pathway hye01100
Organism: Hymenobacter sp. DG25A (Prokaryotes > Bacteria > Bacteroidota > Hymenobacter)
Derived from the reference map by orthology, which does not show that the pathway is active here.

[Further reactions]
* Hexadecanoyl-[acp] <=> Hexadecenoyl-[acyl-carrier protein]. Hexadecanoyl-[acp] + 2 Reduced ferredoxin + Oxygen + 2 H+ <=> Hexadecenoyl-[acyl-carrier protein] + 2 Oxidized ferredoxin + 2 H2O (R08161, EC 1.14.19.2). Catalysed by acyl-[acyl-carrier protein] desaturase: AM218_07425.
* Acetoacetyl-CoA <=> Acetoacetate. Succinyl-CoA + Acetoacetate <=> Succinate + Acetoacetyl-CoA (R00410, EC 2.8.3.5). Catalysed by 3-oxoacid CoA-transferase subunit A: AM218_02725; 3-oxoacid CoA-transferase subunit B: AM218_02720.
* Acetoacetyl-CoA <=> (S)-3-Hydroxybutanoyl-CoA. (S)-3-Hydroxybutanoyl-CoA + NADP+ <=> Acetoacetyl-CoA + NADPH + H+ (R01976, EC 1.1.1.157). Catalysed by 3-hydroxybutyryl-CoA dehydrogenase: AM218_06615, AM218_13980, AM218_15540.
* Propanoyl-CoA <=> Propanoyl phosphate. Propanoyl-CoA + Orthophosphate <=> Propanoyl phosphate + CoA (R00921, EC 2.3.1.8). Catalysed by phosphate acetyltransferase: AM218_09680.
* Propanoyl-CoA <=> 2-Methylacetoacetyl-CoA. Propanoyl-CoA + Acetyl-CoA <=> CoA + 2-Methylacetoacetyl-CoA (R00927, EC 2.3.1.16). Catalysed by acetyl-CoA acyltransferase: AM218_12355.
* 2,5-Dichloro-4-oxohex-2-enedioate <=> 2,5-Dichloro-carboxymethylenebut-2-en-4-olide. 2,5-Dichloro-carboxymethylenebut-2-en-4-olide + H2O <=> 2,5-Dichloro-4-oxohex-2-enedioate (R06835, EC 3.1.1.45). Catalysed by carboxymethylenebutenolidase: AM218_04945.
* Fumarate <=> L-Aspartate. L-Aspartate <=> Fumarate + Ammonia (R00490, EC 4.3.1.1). Catalysed by aspartate ammonia-lyase: aspA (AM218_09480).
* L-Glutamate <=> L-Glutamine. L-Glutamine + H2O <=> L-Glutamate + Ammonia (R00256, EC 3.5.1.2, 6.3.5.5). Catalysed by carbamoyl-phosphate synthase large subunit: AM218_04525, AM218_10940; carbamoyl-phosphate synthase small subunit: AM218_04530, AM218_10935; phosphoribosylformylglycinamidine synthase subunit PurQ / glutaminase: AM218_16010.
* 2-Oxoglutaramate <=> 2-Oxoglutarate. 2-Oxoglutaramate + H2O <=> 2-Oxoglutarate + Ammonia (R00269, EC 3.5.1.3). Catalysed by omega-amidase: AM218_16190.
* L-Glutamate <=> D-Glutamate (R00260, EC 5.1.1.3). Catalysed by glutamate racemase: AM218_04290.
* L-Glutamate <=> (S)-1-Pyrroline-5-carboxylate. (S)-1-Pyrroline-5-carboxylate + NAD+ + 2 H2O <=> L-Glutamate + NADH + H+ (R00707, EC 1.2.1.88). Catalysed by 1-pyrroline-5-carboxylate dehydrogenase: AM218_11600.
* 2-Oxoglutarate <=> L-Glutamate. L-Glutamate + NAD+ + H2O <=> 2-Oxoglutarate + Ammonia + NADH + H+ (R00243, EC 1.4.1.3). Catalysed by glutamate dehydrogenase (NAD(P)+): AM218_12345, AM218_13670.
* (4R)-4-Hydroxy-2-oxoglutarate <=> L-erythro-4-Hydroxyglutamate. L-erythro-4-Hydroxyglutamate + 2-Oxoglutarate <=> (4R)-4-Hydroxy-2-oxoglutarate + L-Glutamate (R05052, EC 2.6.1.1). Catalysed by aspartate aminotransferase: AM218_04210, AM218_07110, AM218_09755, AM218_11345.
* L-erythro-4-Hydroxyglutamate <=> L-1-Pyrroline-3-hydroxy-5-carboxylate. L-1-Pyrroline-3-hydroxy-5-carboxylate + NAD+ + 2 H2O <=> L-erythro-4-Hydroxyglutamate + NADH + H+ (R04444, EC 1.2.1.88). Catalysed by 1-pyrroline-5-carboxylate dehydrogenase: AM218_11600.
* L-erythro-4-Hydroxyglutamate <=> L-1-Pyrroline-3-hydroxy-5-carboxylate. L-1-Pyrroline-3-hydroxy-5-carboxylate + NADP+ + 2 H2O <=> L-erythro-4-Hydroxyglutamate + NADPH + H+ (R04445, EC 1.2.1.88). Catalysed by 1-pyrroline-5-carboxylate dehydrogenase: AM218_11600.
* L-erythro-4-Hydroxyglutamate <=> L-4-Hydroxyglutamate semialdehyde. L-erythro-4-Hydroxyglutamate + NADH + H+ <=> L-4-Hydroxyglutamate semialdehyde + NAD+ + H2O (R05051, EC 1.2.1.88). Catalysed by 1-pyrroline-5-carboxylate dehydrogenase: AM218_11600.
* Glycine <=> L-2-Amino-3-oxobutanoic acid. Acetyl-CoA + Glycine <=> CoA + L-2-Amino-3-oxobutanoic acid (R00371, EC 2.3.1.29). Catalysed by glycine C-acetyltransferase: AM218_06390, AM218_15490.
* Glycine <=> L-Threonine. L-Threonine <=> Glycine + Acetaldehyde (R00751, EC 4.1.2.48). Catalysed by threonine aldolase: AM218_03760.
* Acetate <=> Acetyl adenylate. ATP + Acetate <=> Diphosphate + Acetyl adenylate (R00316, EC 6.2.1.1). Catalysed by acetyl-CoA synthetase: AM218_07025.
* Acetyl adenylate <=> Acetyl-CoA. Acetyl adenylate + CoA <=> AMP + Acetyl-CoA (R00236, EC 6.2.1.1). Catalysed by acetyl-CoA synthetase: AM218_07025.
* Acetaldehyde <=> Acetate. Acetaldehyde + NAD+ + H2O <=> Acetate + NADH + H+ (R00710, EC 1.2.1.3). Catalysed by aldehyde dehydrogenase (NAD+): AM218_15905.
* Acetaldehyde <=> Acetate. Acetaldehyde + NADP+ + H2O <=> Acetate + NADPH + H+ (R00711, EC 1.2.1.-). Catalysed by aldehyde dehydrogenase: AM218_10980.
* alpha-D-Ribose 1,2-cyclic phosphate 5-phosphate <=> D-Ribose 1,5-bisphosphate. alpha-D-Ribose 1,2-cyclic phosphate 5-phosphate + H2O <=> D-Ribose 1,5-bisphosphate (R10205, EC 3.1.4.55). Catalysed by phosphoribosyl 1,2-cyclic phosphate phosphodiesterase: AM218_04755.
* Acetyl phosphate <=> Acetate. Acetyl phosphate + H2O <=> Acetate + Orthophosphate (R00317, EC 3.6.1.7). Catalysed by acylphosphatase: AM218_10815.
* Pyruvate <=> Acetyl-CoA. Pyruvate + CoA + NAD+ <=> Acetyl-CoA + CO2 + NADH + H+ (R00209, EC 1.2.1.104). Catalysed by pyruvate dehydrogenase E1 component subunit alpha: AM218_14095; pyruvate dehydrogenase E1 component subunit beta: AM218_07740; dihydrolipoyl dehydrogenase: AM218_09650, AM218_15815; pyruvate dehydrogenase E2 component (dihydrolipoyllysine-residue acetyltransferase): AM218_03595.
* Pyruvate <=> (R)-Lactate. (R)-Lactate + NAD+ <=> Pyruvate + NADH + H+ (R00704, EC 1.1.1.28). Catalysed by D-lactate dehydrogenase: AM218_09890.
* Pyruvate <=> L-Cysteine. L-Cysteine + H2O <=> Hydrogen sulfide + Pyruvate + Ammonia (R00782, EC 4.4.1.1). Catalysed by cystathionine gamma-lyase: AM218_01800.
* L-Cystine <=> Thiocysteine. L-Cystine + H2O <=> Pyruvate + Ammonia + Thiocysteine (R02408, EC 4.4.1.1). Catalysed by cystathionine gamma-lyase: AM218_01800.
* L-Cysteate <=> 3-Sulfopyruvate. L-Cysteate + 2-Oxoglutarate <=> 3-Sulfopyruvate + L-Glutamate (R02433, EC 2.6.1.1). Catalysed by aspartate aminotransferase: AM218_04210, AM218_07110, AM218_09755, AM218_11345.
* 3-Sulfinylpyruvate <=> 3-Sulfino-L-alanine. 3-Sulfino-L-alanine + 2-Oxoglutarate <=> 3-Sulfinylpyruvate + L-Glutamate (R02619, EC 2.6.1.1). Catalysed by aspartate aminotransferase: AM218_04210, AM218_07110, AM218_09755, AM218_11345.
* L-Cysteine + [Enzyme]-cysteine <=> [Enzyme]-S-sulfanylcysteine. [Enzyme]-cysteine + L-Cysteine <=> [Enzyme]-S-sulfanylcysteine + L-Alanine (R07460, EC 2.8.1.7). Catalysed by cysteine desulfurase: AM218_04375, AM218_12430.
* Mercaptopyruvate <=> L-Cysteine. L-Cysteine + 2-Oxoglutarate <=> Mercaptopyruvate + Glutamate (R00896, EC 2.6.1.1). Catalysed by aspartate aminotransferase: AM218_04210, AM218_07110, AM218_09755, AM218_11345.
* Methylglyoxal <=> Hydroxyacetone. Methylglyoxal + NADPH + H+ <=> Hydroxyacetone + NADP+ (R02528, EC 1.1.1.-). Catalysed by NADP-dependent alcohol dehydrogenase: AM218_08865.
* Phosphoenolpyruvate <=> Pyruvate. Nucleoside triphosphate + Pyruvate <=> NDP + Phosphoenolpyruvate (R02320, EC 2.7.1.40). Catalysed by pyruvate kinase: AM218_10675.
* 2-Oxoglutarate <=> Succinyl-CoA. 2-Oxoglutarate + CoA + NAD+ <=> Succinyl-CoA + CO2 + NADH + H+ (R08549, EC 1.2.1.105). Catalysed by 2-oxoglutarate dehydrogenase E1 component: AM218_15720; dihydrolipoyl dehydrogenase: AM218_09650, AM218_15815; 2-oxoglutarate dehydrogenase E2 component (dihydrolipoamide succinyltransferase): AM218_07180, AM218_15725.
* D-Glutamate <=> D-Glutamine. D-Glutamine + H2O <=> D-Glutamate + Ammonia (R01579, EC 3.5.1.2). Catalysed by phosphoribosylformylglycinamidine synthase subunit PurQ / glutaminase: AM218_16010.
* 2-Methylprop-2-enoyl-CoA <=> (S)-3-Hydroxyisobutyryl-CoA. 2-Methylprop-2-enoyl-CoA + H2O <=> (S)-3-Hydroxyisobutyryl-CoA (R04224, EC 4.2.1.17). Catalysed by enoyl-CoA hydratase: AM218_07355.
* (S)-Methylmalonate semialdehyde <=> Methylmalonate. (S)-Methylmalonate semialdehyde + NAD+ + H2O <=> Methylmalonate + NADH + H+ (R03869, EC 1.2.1.3). Catalysed by aldehyde dehydrogenase (NAD+): AM218_15905.
* Phenylpyruvate <=> 2-Hydroxyphenylacetate. Phenylpyruvate + Oxygen <=> 2-Hydroxyphenylacetate + CO2 (R01372, EC 1.13.11.27). Catalysed by 4-hydroxyphenylpyruvate dioxygenase: AM218_04265.
* 2-Phenylacetamide <=> Phenylacetic acid. 2-Phenylacetamide + H2O <=> Phenylacetic acid + Ammonia (R02540, EC 3.5.1.4). Catalysed by amidase: AM218_03660.
* L-Phenylalanine <=> L-Tyrosine. Tetrahydrobiopterin + L-Phenylalanine + Oxygen <=> Dihydrobiopterin + L-Tyrosine + H2O (R01795, EC 1.14.16.1). Catalysed by phenylalanine-4-hydroxylase: AM218_08165, AM218_08170.
* Mandelonitrile <=> Prunasin. Prunasin + H2O <=> Mandelonitrile + D-Glucose (R02558, EC 3.2.1.21). Catalysed by beta-glucosidase: AM218_11275.
* Prunasin <=> Amygdalin. Prunasin + D-Glucose <=> Amygdalin + H2O (R02985, EC 3.2.1.21). Catalysed by beta-glucosidase: AM218_11275.
* Quercetin <=> Isoquercitrin. Isoquercitrin + H2O <=> Quercetin + beta-D-Glucose (R13065, EC 3.2.1.21). Catalysed by beta-glucosidase: AM218_11275.
* Itaconate <=> Itaconyl-CoA. ATP + Itaconate + CoA <=> ADP + Orthophosphate + Itaconyl-CoA (R02404, EC 6.2.1.5). Catalysed by succinyl-CoA synthetase alpha subunit: AM218_11155; succinyl-CoA synthetase beta subunit: sucC.
* 2-Aminomuconate <=> gamma-Oxalocrotonate. 2-Aminomuconate + H2O <=> gamma-Oxalocrotonate + Ammonia (R03887, EC 3.5.99.5). Catalysed by 2-aminomuconate deaminase: AM218_01200.
* GTP <=> Guanosine 3'-diphosphate 5'-triphosphate. ATP + GTP <=> AMP + Guanosine 3'-diphosphate 5'-triphosphate (R00429, EC 2.7.6.5). Catalysed by GTP diphosphokinase / guanosine-3',5'-bis(diphosphate) 3'-diphosphatase: AM218_03175.
* Guanosine 3'-diphosphate 5'-triphosphate <=> Guanosine 3',5'-bis(diphosphate). Guanosine 3'-diphosphate 5'-triphosphate + H2O <=> Guanosine 3',5'-bis(diphosphate) + Orthophosphate (R03409, EC 3.6.1.11, 3.6.1.40). Catalysed by exopolyphosphatase / guanosine-5'-triphosphate,3'-diphosphate pyrophosphatase: AM218_01065, AM218_07615.
* Guanosine 3',5'-bis(diphosphate) <=> GDP. Guanosine 3',5'-bis(diphosphate) + H2O <=> GDP + Diphosphate (R00336, EC 3.1.7.2). Catalysed by GTP diphosphokinase / guanosine-3',5'-bis(diphosphate) 3'-diphosphatase: AM218_03175.
* GDP <=> GTP. GTP + Pyruvate <=> GDP + Phosphoenolpyruvate (R00430, EC 2.7.1.40). Catalysed by pyruvate kinase: AM218_10675.
* Guanine <=> GMP. GMP + Diphosphate <=> Guanine + 5-Phospho-alpha-D-ribose 1-diphosphate (R01229, EC 2.4.2.8). Catalysed by hypoxanthine phosphoribosyltransferase: AM218_10415.
* Xanthine <=> Xanthosine 5'-phosphate. Xanthosine 5'-phosphate + Diphosphate <=> Xanthine + 5-Phospho-alpha-D-ribose 1-diphosphate (R02142, EC 2.4.2.8). Catalysed by hypoxanthine phosphoribosyltransferase: AM218_10415.
* Xanthosine 5'-phosphate <=> Xanthosine. Xanthosine 5'-phosphate + H2O <=> Xanthosine + Orthophosphate (R02719, EC 3.1.3.5). Catalysed by 5'-nucleotidase: AM218_02275; 5'/3'-nucleotidase: AM218_06915.
* Xanthosine <=> Xanthine. Xanthosine + Orthophosphate <=> Xanthine + alpha-D-Ribose 1-phosphate (R02297, EC 2.4.2.1). Catalysed by purine-nucleoside phosphorylase: AM218_09615.
* dGTP <=> dGMP. dGTP + H2O <=> dGMP + Diphosphate (R01855, EC 3.6.1.-). Catalysed by XTP/dITP diphosphohydrolase: AM218_01540.
* dGTP <=> Deoxyguanosine. dGTP + H2O <=> Deoxyguanosine + Triphosphate (R01856, EC 3.1.5.1). Catalysed by dGTPase: AM218_07945.
* Deoxyguanosine <=> dGMP. dGMP + H2O <=> Deoxyguanosine + Orthophosphate (R01968, EC 3.1.3.5). Catalysed by 5'-nucleotidase: AM218_02275; 5'/3'-nucleotidase: AM218_06915.
* Deoxyguanosine <=> Guanine. Deoxyguanosine + Orthophosphate <=> Guanine + 2-Deoxy-D-ribose 1-phosphate (R01969, EC 2.4.2.1). Catalysed by purine-nucleoside phosphorylase: AM218_09615.
* Dihydrofolate <=> Folate. Dihydrofolate + NAD+ <=> Folate + NADH + H+ (R02235, EC 1.5.1.3). Catalysed by dihydrofolate reductase: AM218_04420.
* Folate <=> Tetrahydrofolate. Tetrahydrofolate + 2 NAD+ <=> Folate + 2 NADH + 2 H+ (R00937, EC 1.5.1.3). Catalysed by dihydrofolate reductase: AM218_04420.
* Folinic acid <=> 5,10-Methenyltetrahydrofolate. ATP + Folinic acid + H+ <=> ADP + Orthophosphate + 5,10-Methenyltetrahydrofolate (R02301, EC 6.3.3.2). Catalysed by 5-formyltetrahydrofolate cyclo-ligase: AM218_15430.
* Tetrahydrofolate <=> 10-Formyltetrahydrofolate. L-Methionyl-tRNA + 10-Formyltetrahydrofolate <=> Tetrahydrofolate + N-Formylmethionyl-tRNA (R03940, EC 2.1.2.9). Catalysed by methionyl-tRNA formyltransferase: AM218_04425.
* Folate <=> Tetrahydrofolate. Tetrahydrofolate + 2 NADP+ <=> Folate + 2 NADPH + 2 H+ (R00940, EC 1.5.1.3). Catalysed by dihydrofolate reductase: AM218_04420.
* Dihydrofolate <=> Folate. Dihydrofolate + NADP+ <=> Folate + NADPH + H+ (R02236, EC 1.5.1.3). Catalysed by dihydrofolate reductase: AM218_04420.
* L-Methionine <=> Methanethiol. O-Acetyl-L-homoserine + Methanethiol <=> L-Methionine + Acetate (R00651, EC 2.5.1.49). Catalysed by O-acetylhomoserine (thiol)-lyase: AM218_00395.
* Thiosulfate <=> Sulfite. Thiosulfate + Cyanide ion <=> Sulfite + Thiocyanate (R01931, EC 2.8.1.1). Catalysed by thiosulfate sulfurtransferase: AM218_01185.
* AMP <=> Adenine. AMP + H2O <=> Adenine + D-Ribose 5-phosphate (R00182, EC 3.2.2.4). Catalysed by AMP nucleosidase: AM218_08350.
* Adenosine <=> Adenine. Adenosine + Orthophosphate <=> Adenine + alpha-D-Ribose 1-phosphate (R01561, EC 2.4.2.1). Catalysed by purine-nucleoside phosphorylase: AM218_09615.
* 3',5'-Cyclic AMP <=> AMP. 3',5'-Cyclic AMP + H2O <=> AMP (R00191, EC 3.1.4.53). Catalysed by 3',5'-cyclic-AMP phosphodiesterase: AM218_14345, AM218_14355.
* dATP <=> dADP. dATP + Pyruvate <=> dADP + Phosphoenolpyruvate (R01138, EC 2.7.1.40). Catalysed by pyruvate kinase: AM218_10675.
* dADP <=> dAMP. ATP + dAMP <=> ADP + dADP (R01547, EC 2.7.4.3). Catalysed by adenylate kinase: AM218_10410.
* dAMP <=> Deoxyadenosine. dAMP + H2O <=> Deoxyadenosine + Orthophosphate (R02088, EC 3.1.3.5). Catalysed by 5'-nucleotidase: AM218_02275; 5'/3'-nucleotidase: AM218_06915.
* Deoxyadenosine <=> Adenine. Deoxyadenosine + Orthophosphate <=> Adenine + 2-Deoxy-D-ribose 1-phosphate (R02557, EC 2.4.2.1). Catalysed by purine-nucleoside phosphorylase: AM218_09615.
* dAMP <=> Deoxyadenosine. ATP + Deoxyadenosine <=> ADP + dAMP (R02089, EC 2.7.1.76). Catalysed by deoxyadenosine/deoxycytidine kinase: AM218_09930.
* L-Methionine <=> Methanethiol. L-Methionine + H2O <=> Methanethiol + Ammonia + 2-Oxobutanoate (R00654, EC 4.4.1.11). Catalysed by methionine-gamma-lyase: AM218_11245.
* L-Methionine <=> L-Methionine S-oxide. L-Methionine + Thioredoxin disulfide + H2O <=> L-Methionine S-oxide + Thioredoxin (R02025, EC 1.8.4.14). Catalysed by L-methionine (R)-S-oxide reductase: AM218_13650.
* Cob(I)yrinate a,c diamide <=> Adenosyl cobyrinate a,c diamide. Cob(I)yrinate a,c diamide + ATP <=> Adenosyl cobyrinate a,c diamide + Triphosphate (R05220, EC 2.5.1.17). Catalysed by cob(I)alamin adenosyltransferase: AM218_02380.
* Hypoxanthine <=> Adenine. Adenine + H2O <=> Hypoxanthine + Ammonia (R01244, EC 3.5.4.2). Catalysed by adenine deaminase: AM218_11140.
* Hypoxanthine <=> Deoxyinosine. Deoxyinosine + Orthophosphate <=> Hypoxanthine + 2-Deoxy-D-ribose 1-phosphate (R02748, EC 2.4.2.1). Catalysed by purine-nucleoside phosphorylase: AM218_09615.
* IMP <=> Hypoxanthine. IMP + Diphosphate <=> Hypoxanthine + 5-Phospho-alpha-D-ribose 1-diphosphate (R01132, EC 2.4.2.8). Catalysed by hypoxanthine phosphoribosyltransferase: AM218_10415.
* Dimethylallyl diphosphate <=> tRNA containing 6-isopentenyladenosine. Dimethylallyl diphosphate + tRNA adenine <=> Diphosphate + tRNA containing 6-isopentenyladenosine (R01122, EC 2.5.1.75). Catalysed by tRNA dimethylallyltransferase: AM218_04775.
* 3-Methyl-2-oxobutanoic acid <=> L-Valine. L-Valine + H2O + NAD+ <=> 3-Methyl-2-oxobutanoic acid + Ammonia + NADH + H+ (R01434, EC 1.4.1.9). Catalysed by leucine dehydrogenase: AM218_13815.
* 3-Methyl-2-oxobutanoic acid <=> [Dihydrolipoyllysine-residue (2-methylpropanoyl)transferase] S-(2-methylpropanoyl)dihydrolipoyllysine. 3-Methyl-2-oxobutanoic acid + Enzyme N6-(lipoyl)lysine <=> [Dihydrolipoyllysine-residue (2-methylpropanoyl)transferase] S-(2-methylpropanoyl)dihydrolipoyllysine + CO2 (R01701, EC 1.2.4.4). Catalysed by 2-oxoisovalerate dehydrogenase E1 component: AM218_06035, AM218_15570.
* 2-Oxobutanoate <=> 2-(alpha-Hydroxypropyl)thiamine diphosphate. 2-Oxobutanoate + Thiamin diphosphate <=> 2-(alpha-Hydroxypropyl)thiamine diphosphate + CO2 (R10996, EC 1.2.4.4). Catalysed by 2-oxoisovalerate dehydrogenase E1 component: AM218_06035, AM218_15570.
* 2-(alpha-Hydroxypropyl)thiamine diphosphate <=> Enzyme N6-(S-propyldihydrolipoyl)lysine. 2-(alpha-Hydroxypropyl)thiamine diphosphate + Enzyme N6-(lipoyl)lysine <=> Enzyme N6-(S-propyldihydrolipoyl)lysine + Thiamin diphosphate (R10997, EC 1.2.4.4). Catalysed by 2-oxoisovalerate dehydrogenase E1 component: AM218_06035, AM218_15570.
* (S)-3-Methyl-2-oxopentanoic acid <=> L-Isoleucine. L-Isoleucine + NAD+ + H2O <=> (S)-3-Methyl-2-oxopentanoic acid + Ammonia + NADH + H+ (R02196, EC 1.4.1.9). Catalysed by leucine dehydrogenase: AM218_13815.
* (S)-3-Methyl-2-oxopentanoic acid <=> [Dihydrolipoyllysine-residue (2-methylpropanoyl)transferase] S-(2-methylbutanoyl)dihydrolipoyllysine. (S)-3-Methyl-2-oxopentanoic acid + Enzyme N6-(lipoyl)lysine <=> [Dihydrolipoyllysine-residue (2-methylpropanoyl)transferase] S-(2-methylbutanoyl)dihydrolipoyllysine + CO2 (R04225, EC 1.2.4.4). Catalysed by 2-oxoisovalerate dehydrogenase E1 component: AM218_06035, AM218_15570.
* D-Fructose <=> D-Fructose 6-phosphate. ATP + D-Fructose <=> ADP + D-Fructose 6-phosphate (R00760, EC 2.7.1.4). Catalysed by fructokinase: AM218_08985.
* D-Fructose 1-phosphate <=> Glycerone phosphate. D-Fructose 1-phosphate <=> Glycerone phosphate + D-Glyceraldehyde (R02568, EC 4.1.2.13). Catalysed by fructose-bisphosphate aldolase, class II: AM218_10630; fructose-bisphosphate aldolase, class I: AM218_01820.
* alpha-D-Glucose <=> beta-D-Glucose (R01602, EC 5.1.3.3). Catalysed by aldose 1-epimerase: AM218_09200.
* alpha-D-Glucose <=> Dextrin. Dextrin + H2O <=> D-Glucose + Dextrin (R01791, EC 3.2.1.3). Catalysed by glucan 1,4-alpha-glucosidase: AM218_03885.
* CTP <=> CMP. CTP + H2O <=> CMP + Diphosphate (R00515, EC 3.6.1.-). Catalysed by nucleoside triphosphate pyrophosphatase: AM218_06135.
* CMP <=> Cytidine. CMP + H2O <=> Cytidine + Orthophosphate (R00511, EC 3.1.3.5). Catalysed by 5'-nucleotidase: AM218_02275; 5'/3'-nucleotidase: AM218_06915.
* Cytidine <=> Uridine. Cytidine + H2O <=> Uridine + Ammonia (R01878, EC 3.5.4.5). Catalysed by cytidine deaminase: AM218_07295.
* Uracil <=> Cytosine. Cytosine + H2O <=> Uracil + Ammonia (R00974, EC 3.5.4.1). Catalysed by cytosine/creatinine deaminase: AM218_05435.
* CMP <=> Cytidine. ATP + Cytidine <=> ADP + CMP (R00513, EC 2.7.1.48). Catalysed by uridine kinase: AM218_01535.
* CMP <=> Cytidine. UTP + Cytidine <=> UDP + CMP (R00516). Catalysed by uridine kinase: AM218_01535.
* CMP <=> Cytidine. GTP + Cytidine <=> GDP + CMP (R00517, EC 2.7.1.48). Catalysed by uridine kinase: AM218_01535.
* CMP <=> Cytidine. dATP + Cytidine <=> dADP + CMP (R01548). Catalysed by uridine kinase: AM218_01535.
* CMP <=> Cytidine. dGTP + Cytidine <=> dGDP + CMP (R02091). Catalysed by uridine kinase: AM218_01535.
* CMP <=> Cytidine. dCTP + Cytidine <=> dCDP + CMP (R02371). Catalysed by uridine kinase: AM218_01535.
* CMP <=> Cytidine. dUTP + Cytidine <=> dUDP + CMP (R02372). Catalysed by uridine kinase: AM218_01535.
* CDP <=> CMP. ATP + CMP <=> ADP + CDP (R00512, EC 2.7.4.25). Catalysed by CMP/dCMP kinase: AM218_11125.
* dCTP <=> dUTP. dCTP + H2O <=> dUTP + Ammonia (R02325, EC 3.5.4.13). Catalysed by dCTP deaminase: AM218_07965.
* L-Serine <=> Dehydroalanine. L-Serine <=> Dehydroalanine + H2O (R00590, EC 4.3.1.17). Catalysed by L-serine dehydratase: AM218_06100, AM218_12740.
* L-Serine <=> L-Cysteine. L-Serine + Hydrogen sulfide <=> L-Cysteine + H2O (R00891, EC 4.2.1.22). Catalysed by cystathionine beta-synthase: AM218_11150.
* L-Serine <=> 5,10-Methylenetetrahydromethanopterin. L-Serine + 5,6,7,8-Tetrahydromethanopterin <=> 5,10-Methylenetetrahydromethanopterin + Glycine + H2O (R09099, EC 2.1.2.1). Catalysed by glycine hydroxymethyltransferase: glyA.
* Chitin <=> N-Acetyl-D-glucosamine. Chitin + H2O <=> N-Acetyl-D-glucosamine + Chitin (R01206, EC 3.2.1.14). Catalysed by chitinase: AM218_08620.
* Chitin <=> Chitobiose. Chitin + H2O <=> Chitobiose + Chitin (R02334, EC 3.2.1.14). Catalysed by chitinase: AM218_08620.
* Chitobiose <=> N-Acetyl-D-glucosamine. Chitobiose + H2O <=> 2 N-Acetyl-D-glucosamine (R00022, EC 3.2.1.52). Catalysed by beta-N-acetylhexosaminidase: AM218_03050, AM218_10340; hexosaminidase: AM218_02665.
* Uroporphyrinogen I <=> Coproporphyrinogen I. Uroporphyrinogen I <=> Coproporphyrinogen I + 4 CO2 (R04972, EC 4.1.1.37). Catalysed by uroporphyrinogen decarboxylase: hemE.
* Protoporphyrin <=> Magnesium protoporphyrin. ATP + Protoporphyrin + Magnesium cation + H2O <=> ADP + Orthophosphate + Magnesium protoporphyrin + 2 H+ (R03877, EC 6.6.1.1). Catalysed by magnesium chelatase subunit I: AM218_07395.
* Heme <=> Heme O. Heme + H2O + trans,trans-Farnesyl diphosphate <=> Heme O + Diphosphate (R07411, EC 2.5.1.141). Catalysed by heme o synthase: AM218_02615.
* Heme O <=> Heme A. Heme O + H2O + 2 Acceptor <=> Heme A + 2 Reduced acceptor (R07412, EC 1.17.99.9). Catalysed by heme a synthase: AM218_02610.
* Hydroxyproline <=> L-1-Pyrroline-3-hydroxy-5-carboxylate. Hydroxyproline + NAD+ <=> L-1-Pyrroline-3-hydroxy-5-carboxylate + NADH + H+ (R03291, EC 1.5.1.2). Catalysed by pyrroline-5-carboxylate reductase: AM218_06980.
* Hydroxyproline <=> L-1-Pyrroline-3-hydroxy-5-carboxylate. Hydroxyproline + NADP+ <=> L-1-Pyrroline-3-hydroxy-5-carboxylate + NADPH + H+ (R03293, EC 1.5.1.2). Catalysed by pyrroline-5-carboxylate reductase: AM218_06980.
* UMP <=> UTP. UTP + H2O <=> UMP + Diphosphate (R00662, EC 3.6.1.-). Catalysed by nucleoside triphosphate pyrophosphatase: AM218_06135.
* UMP <=> Uridine. UMP + H2O <=> Uridine + Orthophosphate (R00963, EC 3.1.3.5). Catalysed by 5'-nucleotidase: AM218_02275; 5'/3'-nucleotidase: AM218_06915.
* UMP <=> Uracil. UMP + Diphosphate <=> Uracil + 5-Phospho-alpha-D-ribose 1-diphosphate (R00966, EC 2.4.2.9). Catalysed by uracil phosphoribosyltransferase: AM218_12095.
* UMP <=> Uridine. UTP + Uridine <=> UDP + UMP (R00967). Catalysed by uridine kinase: AM218_01535.
* UMP <=> Uridine. GTP + Uridine <=> GDP + UMP (R00968, EC 2.7.1.48). Catalysed by uridine kinase: AM218_01535.
* UMP <=> Uridine. ITP + Uridine <=> IDP + UMP (R00970). Catalysed by uridine kinase: AM218_01535.
* UMP <=> Uridine. dGTP + Uridine <=> dGDP + UMP (R01880). Catalysed by uridine kinase: AM218_01535.
* UMP <=> Uridine. dTTP + Uridine <=> dTDP + UMP (R02097). Catalysed by uridine kinase: AM218_01535.
* UMP <=> Uridine. dCTP + Uridine <=> dCDP + UMP (R02327). Catalysed by uridine kinase: AM218_01535.
* UMP <=> Uridine. dUTP + Uridine <=> dUDP + UMP (R02332). Catalysed by uridine kinase: AM218_01535.
* Thiamin diphosphate <=> Thiamin monophosphate. Thiamin diphosphate + H2O <=> Thiamin monophosphate + Orthophosphate (R00615, EC 3.6.1.-). Catalysed by ribosome biogenesis GTPase / thiamine phosphate phosphatase: AM218_07375.
* Thiamin diphosphate <=> Thiamin triphosphate. Thiamin diphosphate + ADP <=> Thiamin triphosphate + AMP (R11319, EC 2.7.4.3). Catalysed by adenylate kinase: AM218_10410.
* Inositol 1-phosphate <=> myo-Inositol. Inositol 1-phosphate + H2O <=> myo-Inositol + Orthophosphate (R01185, EC 3.1.3.25). Catalysed by myo-inositol-1(or 4)-monophosphatase: AM218_14395.
* 2-Polyprenyl-6-methoxy-1,4-benzoquinone <=> 2-Polyprenyl-3-methyl-6-methoxy-1,4-benzoquinone. 2-Polyprenyl-6-methoxy-1,4-benzoquinone + S-Adenosyl-L-methionine <=> 2-Polyprenyl-3-methyl-6-methoxy-1,4-benzoquinone + S-Adenosyl-L-homocysteine (R08774). Catalysed by demethylmenaquinone methyltransferase / 2-methoxy-6-polyprenyl-1,4-benzoquinol methylase: AM218_07315.
* meso-2,6-Diaminoheptanedioate <=> UDP-N-acetylmuramoyl-L-alanyl-gamma-D-glutamyl-meso-2,6-diaminopimelate. ATP + UDP-N-acetylmuramoyl-L-alanyl-D-glutamate + meso-2,6-Diaminoheptanedioate <=> ADP + Orthophosphate + UDP-N-acetylmuramoyl-L-alanyl-gamma-D-glutamyl-meso-2,6-diaminopimelate (R02788, EC 6.3.2.13). Catalysed by UDP-N-acetylmuramoyl-L-alanyl-D-glutamate--2,6-diaminopimelate ligase: AM218_09340.
* UDP-N-acetylmuramoyl-L-alanyl-gamma-D-glutamyl-meso-2,6-diaminopimelate <=> UDP-N-acetylmuramoyl-L-alanyl-D-glutamyl-6-carboxy-L-lysyl-D-alanyl-D-alanine. ATP + UDP-N-acetylmuramoyl-L-alanyl-gamma-D-glutamyl-meso-2,6-diaminopimelate + D-Alanyl-D-alanine <=> ADP + Orthophosphate + UDP-N-acetylmuramoyl-L-alanyl-D-glutamyl-6-carboxy-L-lysyl-D-alanyl-D-alanine (R04617, EC 6.3.2.10). Catalysed by Alr-MurF fusion protein: AM218_12610; UDP-N-acetylmuramoyl-tripeptide--D-alanyl-D-alanine ligase: AM218_16180.
* UDP-N-acetylmuramoyl-L-alanyl-D-glutamyl-6-carboxy-L-lysyl-D-alanyl-D-alanine <=> Undecaprenyl-diphospho-N-acetylmuramoyl-L-alanyl-D-glutamyl-meso-2,6-diaminopimeloyl-D-alanyl-D-alanine. UDP-N-acetylmuramoyl-L-alanyl-D-glutamyl-6-carboxy-L-lysyl-D-alanyl-D-alanine + di-trans,poly-cis-Undecaprenyl phosphate <=> UMP + Undecaprenyl-diphospho-N-acetylmuramoyl-L-alanyl-D-glutamyl-meso-2,6-diaminopimeloyl-D-alanyl-D-alanine (R05630, EC 2.7.8.13). Catalysed by phospho-N-acetylmuramoyl-pentapeptide-transferase: AM218_09335.
* Undecaprenyl-diphospho-N-acetylmuramoyl-L-alanyl-D-glutamyl-meso-2,6-diaminopimeloyl-D-alanyl-D-alanine <=> Undecaprenyl-diphospho-N-acetylmuramoyl-(N-acetylglucosamine)-L-alanyl-D-glutamyl-meso-2,6-diaminopimeloyl-D-alanyl-D-alanine. Undecaprenyl-diphospho-N-acetylmuramoyl-L-alanyl-D-glutamyl-meso-2,6-diaminopimeloyl-D-alanyl-D-alanine + UDP-N-acetyl-alpha-D-glucosamine <=> Undecaprenyl-diphospho-N-acetylmuramoyl-(N-acetylglucosamine)-L-alanyl-D-glutamyl-meso-2,6-diaminopimeloyl-D-alanyl-D-alanine + UDP (R05032, EC 2.4.1.227). Catalysed by UDP-N-acetylglucosamine--N-acetylmuramyl-(pentapeptide) pyrophosphoryl-undecaprenol N-acetylglucosamine transferase: AM218_09320.
* Sucrose <=> D-Glucose + D-Fructose. Sucrose + H2O <=> D-Fructose + D-Glucose (R00801, EC 3.2.1.20). Catalysed by alpha-glucosidase: AM218_03000.
* alpha,alpha-Trehalose <=> D-Glucose. alpha,alpha-Trehalose + H2O <=> 2 D-Glucose (R00010, EC 3.2.1.28). Catalysed by alpha,alpha-trehalase: AM218_11435.
* UDP-glucose <=> alpha,alpha'-Trehalose 6-phosphate. UDP-glucose + alpha-D-Glucose 6-phosphate <=> UDP + alpha,alpha'-Trehalose 6-phosphate (R02737, EC 2.4.1.15). Catalysed by trehalose 6-phosphate synthase/phosphatase: AM218_05015.
* alpha,alpha'-Trehalose 6-phosphate <=> alpha,alpha-Trehalose. alpha,alpha'-Trehalose 6-phosphate + H2O <=> alpha,alpha-Trehalose + Orthophosphate (R02778, EC 3.1.3.12). Catalysed by trehalose 6-phosphate synthase/phosphatase: AM218_05015.
* Cellobiose <=> D-Glucose. Cellobiose + H2O <=> 2 D-Glucose (R00306, EC 3.2.1.21). Catalysed by beta-glucosidase: AM218_11275.
* Cellodextrin <=> Cellobiose. Cellodextrin + (n-2) H2O <=> (n-2) D-Glucose + Cellobiose (R02887, EC 3.2.1.21). Catalysed by beta-glucosidase: AM218_11275.
* beta-D-Glucoside <=> D-Glucose. beta-D-Glucoside + H2O <=> D-Glucose + ROH (R03527, EC 3.2.1.21). Catalysed by beta-glucosidase: AM218_11275.
* D-Glucuronolactone <=> D-Glucarate. D-Glucuronolactone + NAD+ + 2 H2O <=> D-Glucarate + NADH + H+ (R02957, EC 1.2.1.3). Catalysed by aldehyde dehydrogenase (NAD+): AM218_15905.
* Indole-3-acetaldehyde <=> Indole-3-acetate. Indole-3-acetaldehyde + NAD+ + H2O <=> Indole-3-acetate + NADH + H+ (R02678, EC 1.2.1.3). Catalysed by aldehyde dehydrogenase (NAD+): AM218_15905.
* (Indol-3-yl)acetamide <=> Indole-3-acetate. (Indol-3-yl)acetamide + H2O <=> Indole-3-acetate + Ammonia (R03096, EC 3.5.1.4). Catalysed by amidase: AM218_03660.
* L-Formylkynurenine <=> Formylanthranilate. L-Formylkynurenine + H2O <=> Formylanthranilate + L-Alanine (R03936, EC 3.7.1.3). Catalysed by kynureninase: AM218_13445.
* Anthranilate <=> L-Kynurenine. L-Kynurenine + H2O <=> Anthranilate + L-Alanine (R00987, EC 3.7.1.3). Catalysed by kynureninase: AM218_13445.
* 3-Hydroxyanthranilate <=> Cinnavalininate. 2 3-Hydroxyanthranilate + 4 Oxygen <=> Cinnavalininate + 2 Superoxide + 2 Hydrogen peroxide + 2 H+ (R02670, EC 1.11.1.6). Catalysed by catalase: AM218_10575, AM218_15190.
* Nicotinate D-ribonucleotide <=> Nicotinate. Nicotinate D-ribonucleotide + Diphosphate + ADP + Orthophosphate <=> Nicotinate + 5-Phospho-alpha-D-ribose 1-diphosphate + ATP + H2O + H+ (R01724, EC 6.3.4.21). Catalysed by nicotinate phosphoribosyltransferase: AM218_16060.
* Nicotinate <=> Nicotinamide. Nicotinamide + H2O <=> Nicotinate + Ammonia (R01268, EC 3.5.1.19). Catalysed by nicotinamidase/pyrazinamidase: AM218_04140.
* Nicotinate D-ribonucleotide <=> Nicotinate D-ribonucleoside. Nicotinate D-ribonucleotide + H2O <=> Nicotinate D-ribonucleoside + Orthophosphate (R03346, EC 3.1.3.5). Catalysed by 5'-nucleotidase: AM218_02275; 5'/3'-nucleotidase: AM218_06915.
* Nicotinate D-ribonucleoside <=> Nicotinate. Nicotinate D-ribonucleoside + Orthophosphate <=> Nicotinate + alpha-D-Ribose 1-phosphate + H+ (R02295, EC 2.4.2.1). Catalysed by purine-nucleoside phosphorylase: AM218_09615.
* NAD+ <=> NADP+. ATP + NAD+ <=> ADP + NADP+ (R00104, EC 2.7.1.23). Catalysed by NAD+ kinase: ppnK (AM218_12520).
* NAD+ <=> Nicotinamide. NAD+ + Histone N6-acetyl-L-lysine + H2O <=> Nicotinamide + Histone-L-lysine + O-Acetyl-ADP-ribose + H+ (R10633, EC 2.3.1.286). Catalysed by NAD-dependent protein deacetylase/lipoamidase: AM218_07600.
* NAD+ <=> Nicotinamide. NAD+ + Protein N6-acetyl-L-lysine + H2O <=> Nicotinamide + Protein lysine + O-Acetyl-ADP-ribose + H+ (R10634, EC 2.3.1.286). Catalysed by NAD-dependent protein deacetylase/lipoamidase: AM218_07600.
* dGDP <=> dGTP. dGTP + Pyruvate <=> dGDP + Phosphoenolpyruvate (R01858, EC 2.7.1.40). Catalysed by pyruvate kinase: AM218_10675.
* dGDP <=> dGMP. ATP + dGMP <=> ADP + dGDP (R02090, EC 2.7.4.8). Catalysed by guanylate kinase: AM218_00750.
* dCDP <=> dCMP. ATP + dCMP <=> ADP + dCDP (R01665, EC 2.7.4.25). Catalysed by CMP/dCMP kinase: AM218_11125.
* 4-Methyl-2-oxopentanoate <=> L-Leucine. L-Leucine + H2O + NAD+ <=> 4-Methyl-2-oxopentanoate + Ammonia + NADH + H+ (R01088, EC 1.4.1.9). Catalysed by leucine dehydrogenase: AM218_13815.
* Links Enzyme N6-(lipoyl)lysine + 4-Methyl-2-oxopentanoate and [Dihydrolipoyllysine-residue (2-methylpropanoyl)transferase] S-(3-methylbutanoyl)dihydrolipoyllysine. 4-Methyl-2-oxopentanoate + Enzyme N6-(lipoyl)lysine <=> [Dihydrolipoyllysine-residue (2-methylpropanoyl)transferase] S-(3-methylbutanoyl)dihydrolipoyllysine + CO2 (R01702, EC 1.2.4.4). Catalysed by 2-oxoisovalerate dehydrogenase E1 component: AM218_06035, AM218_15570.
* L-Alanine <=> Pyruvate. L-Alanine + NAD+ + H2O <=> Pyruvate + Ammonia + NADH + H+ (R00396, EC 1.4.1.1). Catalysed by alanine dehydrogenase: AM218_07090, AM218_08320.
* L-Alanine <=> D-Alanine (R00401, EC 5.1.1.1). Catalysed by Alr-MurF fusion protein: AM218_12610.
* 4-Guanidinobutanamide <=> 4-Guanidinobutanoate. 4-Guanidinobutanamide + H2O <=> 4-Guanidinobutanoate + Ammonia (R03180, EC 3.5.1.4). Catalysed by amidase: AM218_03660.
* Indole <=> L-Tryptophan. L-Serine + Indole <=> L-Tryptophan + H2O (R00674, EC 4.2.1.20). Catalysed by tryptophan synthase alpha chain: AM218_08180; tryptophan synthase beta chain: AM218_08185.
